One subsystem of Path2Models BMID000000141708, a genome-scale metabolic model of Thermincola potens (strain JR): 3 reactions and 1 gene.
The model assigns no subsystems; reactions are grouped by the KEGG pathway of their KEGG reaction, so a group may be only a fragment of its pathway. Arrows are two-way because the pipeline did not curate directions.

1. R07890, EC 1.1.1.211, 1.1.1.35
   H(+) + NADH(2-) + OPC8-3-ketoacyl-CoA ⇌ OPC8-3-hydroxyacyl-CoA + NAD(+)  (intracellular)
   Genes: MetaCyc_GHIM_2464_MONOMER

2. R07894, EC 1.1.1.211, 1.1.1.35
   H(+) + NADH(2-) + OPC6-3-ketoacyl-CoA ⇌ OPC6-3-hydroxyacyl-CoA + NAD(+)  (intracellular)
   Genes: MetaCyc_GHIM_2464_MONOMER

3. R07898, EC 1.1.1.211, 1.1.1.35
   H(+) + NADH(2-) + OPC4-3-ketoacyl-CoA ⇌ OPC4-3-hydroxyacyl-CoA + NAD(+)  (intracellular)
   Genes: MetaCyc_GHIM_2464_MONOMER

Subsystem: alpha-Linolenic acid metabolism